BAI-PWY in an organism or community that the file does not name
Subsystem of C_beijerinckii_791 (DriesClose/Validation-PaRMMoSaHN), a genome-scale metabolic model of an organism or community that the file does not name. It holds 12 reactions and 5 genes.

reaction | equation | compartment | EC | gene rule | PMID
3alpha-Hydroxy-5beta-cholanate:NAD+ oxidoreductase | NAD + Lithocholate <=> H+ + NADH + 3-Oxo-5beta-cholanate | cytosol | 1.1.1.52 | HFBJIN_05825 | -
3,7,12-trioxo-5beta-cholanate dehydrogenase | NAD + Cholate <=> H+ + NADH + (5beta,7alpha,12alpha)-7,12-dihydroxy-3-oxocholan-24-oate | cytosol | 1.1.1.52 | HFBJIN_05825 | -
BAIAEUBSP-RXN | NAD + Choloyl-CoA <=> 2 H+ + NADH + 3-dehydrocholoyl-CoA | cytosol | 1.1.1.395 | HFBJIN_05825 | -
BAI3OXO-OXRED-RXN | NAD + 3-dehydrocholoyl-CoA => H+ + NADH + 3-dehydro-delta4-choloyl-CoA | cytosol | 1.3.1.115 | HFBJIN_09970 or HFBJIN_14090 | -
3-dehydro-bile acid Δ4,6-reductase | H+ + NADH + 12alpha-Hydroxy-3-oxochola-4,6-dienoate => NAD + 12-alpha-hydroxy-3 oxochol-4-enoate | cytosol | 1.3.1.116 | HFBJIN_09970 or HFBJIN_14090 | -
rxn43871_c0 | H+ + NADH + 12-alpha-hydroxy-3 oxochol-4-enoate => NAD + (5beta,12alpha)-12-hydroxy-3-oxocholan-24-oate | cytosol | 1.3.1.114 | HFBJIN_13270 or HFBJIN_26270 | -
3alpha-hydroxycholanate dehydrogenase (NAD+) utilizing DCA | NAD + Deoxycholate <=> H+ + NADH + (5beta,12alpha)-12-hydroxy-3-oxocholan-24-oate | cytosol | 1.1.1.52 | HFBJIN_05825 | -
3-hydroxy bile acid-CoA-ester 3-dehydrogenase | NAD + Chenodeoxycholoyl-CoA <=> 2 H+ + NADH + 3-dehydrochenodeoxycholoyl-CoA | cytosol | 1.1.1.395 | HFBJIN_05825 | -
3-oxocholoyl-CoA 4-desaturase | NAD + 3-dehydrochenodeoxycholoyl-CoA <=> H+ + NADH + 7alpha-hydroxy-3-oxochol-4-en-24-oyl-CoA | cytosol | 1.3.1.115 | HFBJIN_09970 or HFBJIN_14090 | -
3-alpha hydroxysteroid dehydrogenase, NAD+ dependent | NAD [cytosol] + Cholate [extracellular space] <=> H+ [cytosol] + NADH [cytosol] + (5beta,7alpha,12alpha)-7,12-dihydroxy-3-oxocholan-24-oate [extracellular space] | several | 1.1.1.52 | HFBJIN_05825 | -
3-dehydro-bile acid Δ4,6-reductase | H+ + NADH + 3-oxochol-4,6-dienoate-c0 => NAD + 3-oxochol-4-en-24-oate-c0 | cytosol | 1.3.1.116 | HFBJIN_09970 or HFBJIN_14090 | -
3-dehydro-bile acid Δ4,6-reductase | H+ + NADH + 3-oxochol-4-en-24-oate-c0 => NAD + 3-Oxo-5beta-cholanate | cytosol | 1.3.1.114 | HFBJIN_13270 or HFBJIN_26270 | -